One subsystem of puh1_transposed_filled_constrained (YahyaFarooqi/AntiGEM), a genome-scale metabolic model of Bacillus subtilis subsp. subtilis str. 168: 5 reactions and 4 genes.
The model file names no subsystems; reactions are grouped by the subsystem or pathway that their identifiers have in BiGG, VMH, KEGG or MetaCyc, so a group may be only a fragment of its pathway.

1. Glycerol kinase, EC 2.7.1.30
   ATP + Glycerol → ADP + Glycerol 3-phosphate + H+  (cytosol)
   Genes: glpK

2. Phosphopentomutase, EC 5.4.2.7, 5.4.2.2
   Alpha-D-Ribose 1-phosphate ⇌ Alpha-D-Ribose 5-phosphate  (cytosol)
   Genes: deoB

3. Phosphopentomutase 2 (deoxyribose), EC 5.4.2.7
   2-Deoxy-D-ribose 1-phosphate ⇌ 2-Deoxy-D-ribose 5-phosphate  (cytosol)
   Genes: deoB

4. Deoxyribose-phosphate aldolase, EC 4.1.2.4
   2-Deoxy-D-ribose 5-phosphate ⇌ Acetaldehyde + Glyceraldehyde 3-phosphate  (cytosol)
   Genes: deoC

5. Phosphoglucomutase, EC 5.4.2.2, 5.4.2.8, 5.4.2.5
   D-Glucose 1-phosphate ⇌ D-Glucose 6-phosphate  (cytosol)
   Genes: glmM

Genes: glpK, deoC, deoB, glmM

Subsystem: Alternate Carbon Metabolism